Metabolic pathways - Rhodococcus sp. DK17 (part 2 of 4)
KEGG pathway rhdk01100
Organism: Rhodococcus sp. DK17 (Prokaryotes > Bacteria > Actinomycetota > Rhodococcus)
Derived from the reference map by orthology, which does not show that the pathway is active here.
Only part of this genome's gene assignments is listed here.

Ornithine-ammonia cycle (module M00978, complete in this genome):
Step 5: N-(L-Arginino)succinate <=> L-Arginine. N-(L-Arginino)succinate <=> Fumarate + L-Arginine (R01086, EC 4.3.2.1). Catalysed by argininosuccinate lyase: argH (PST05_04905).
Step 6: L-Arginine <=> CO2 + Ammonia. L-Arginine + 2 H2O <=> L-Ornithine + CO2 + 2 Ammonia (R13308, EC 3.5.3.27). Catalysed by arginine dihydrolase: ddaH (PST05_31400).

Dissimilatory nitrate reduction, nitrate => ammonia (module M00530, complete in this genome):
Step 1: Nitrate <=> Nitrite. Nitrite + Acceptor + H2O <=> Nitrate + Reduced acceptor (R00798, EC 1.7.99.-). Catalysed by nitrate reductase / nitrite oxidoreductase, beta subunit: narH (PST05_41740); nitrate reductase gamma subunit: narI (PST05_41750). Alternatively: Nitrate + Hydroquinone <=> Nitrite + Quinone + H2O (R09497, EC 1.7.5.1). Catalysed by nitrate reductase / nitrite oxidoreductase, beta subunit: narH; nitrate reductase gamma subunit: narI.
Step 2: Nitrite <=> Ammonia. Ammonia + 3 NAD+ + 2 H2O <=> Nitrite + 3 NADH + 3 H+ (R00787, EC 1.7.1.4). Catalysed by nitrite reductase [NAD(P)H] large subunit: nirB (PST05_04465).

Isoleucine biosynthesis, threonine => 2-oxobutanoate => isoleucine (module M00570, complete in this genome):
Step 1: L-Threonine <=> 2-Oxobutanoate. Reaction R00996.
Step 2: 2-Oxobutanoate <=> (S)-2-Aceto-2-hydroxybutanoate. Pyruvate + 2-Oxobutanoate <=> (S)-2-Aceto-2-hydroxybutanoate + CO2 (R08648, EC 2.2.1.6). Catalysed by acetolactate synthase I/III small subunit: ilvN (PST05_33100).
Step 3: (S)-2-Aceto-2-hydroxybutanoate <=> (R)-3-Hydroxy-3-methyl-2-oxopentanoate (R05069, EC 1.1.1.86). Catalysed by ketol-acid reductoisomerase: ilvC (PST05_33105).
Step 4: (R)-3-Hydroxy-3-methyl-2-oxopentanoate => (R)-2,3-Dihydroxy-3-methylpentanoate. (R)-2,3-Dihydroxy-3-methylpentanoate + NADP+ <=> (R)-3-Hydroxy-3-methyl-2-oxopentanoate + NADPH + H+ (R05068, EC 1.1.1.86). Catalysed by ketol-acid reductoisomerase: ilvC.
Step 5: (R)-2,3-Dihydroxy-3-methylpentanoate <=> (S)-3-Methyl-2-oxopentanoic acid. Reaction R05070.
Step 6: (S)-3-Methyl-2-oxopentanoic acid <=> L-Isoleucine. Reaction R02199.

Adenine ribonucleotide biosynthesis, IMP => ADP,ATP (module M00049, complete in this genome):
Step 1: IMP <=> N6-(1,2-Dicarboxyethyl)-AMP. Reaction R01135.
Step 2: N6-(1,2-Dicarboxyethyl)-AMP <=> AMP. N6-(1,2-Dicarboxyethyl)-AMP <=> Fumarate + AMP (R01083, EC 4.3.2.2). Catalysed by adenylosuccinate lyase: purB.
Step 3: AMP => ADP. Reaction R00127 or R00333.
Step 4: ADP <=> ATP. ATP + NDP <=> ADP + Nucleoside triphosphate (R00331, EC 2.7.4.6). Catalysed by nucleoside-diphosphate kinase: ndk.

Entner-Doudoroff pathway, glucose-6P => glyceraldehyde-3P + pyruvate (module M00008, complete in this genome):
Step 1: beta-D-Glucose 6-phosphate <=> D-Glucono-1,5-lactone 6-phosphate. Reaction R02736.
Step 2: D-Glucono-1,5-lactone 6-phosphate <=> 6-Phospho-D-gluconate. D-Glucono-1,5-lactone 6-phosphate + H2O <=> 6-Phospho-D-gluconate (R02035, EC 3.1.1.31). Catalysed by 6-phosphogluconolactonase: pgl (PST05_36360).
Step 3: 6-Phospho-D-gluconate <=> 2-Dehydro-3-deoxy-6-phospho-D-gluconate. 6-Phospho-D-gluconate <=> 2-Dehydro-3-deoxy-6-phospho-D-gluconate + H2O (R02036, EC 4.2.1.12). Catalysed by phosphogluconate dehydratase: edd (PST05_12025).
Step 4: 2-Dehydro-3-deoxy-6-phospho-D-gluconate <=> D-Glyceraldehyde 3-phosphate + Pyruvate. Reaction R05605.

Assimilatory sulfate reduction, sulfate => H2S (module M00176, complete in this genome):
Step 1: Sulfate <=> Adenylyl sulfate. ATP + Sulfate <=> Diphosphate + Adenylyl sulfate (R00529, EC 2.7.7.4). Catalysed by bifunctional enzyme CysN/CysC: cysC (PST05_06500), cysC (PST05_07760); sulfate adenylyltransferase subunit 2: cysD (PST05_06435), cysD (PST05_06495), cysD (PST05_07765).
Step 2: Adenylyl sulfate <=> 3'-Phosphoadenylyl sulfate. ATP + Adenylyl sulfate <=> ADP + 3'-Phosphoadenylyl sulfate (R00509, EC 2.7.1.25). Catalysed by bifunctional enzyme CysN/CysC: cysC.
Step 3: 3'-Phosphoadenylyl sulfate <=> Sulfite. Reaction R02021.
Step 4: Sulfite <=> Hydrogen sulfide. Reaction R00858 or R00859.

dTDP-L-Rha biosynthesis, Glc-1P => dTDP-L-Rha (module M00793, complete in this genome):
Step 1: D-Glucose 1-phosphate <=> dTDP-glucose. Reaction R02328.
Step 2: dTDP-glucose <=> dTDP-4-oxo-6-deoxy-D-glucose. dTDP-glucose <=> dTDP-4-oxo-6-deoxy-D-glucose + H2O (R06513, EC 4.2.1.46). Catalysed by dTDP-glucose 4,6-dehydratase: rfbB (PST05_20925).
Step 3: dTDP-4-oxo-6-deoxy-D-glucose <=> dTDP-4-dehydro-beta-L-rhamnose. Reaction R06514.
Step 4: dTDP-4-dehydro-beta-L-rhamnose <=> dTDP-L-rhamnose. dTDP-L-rhamnose + NADP+ <=> dTDP-4-dehydro-beta-L-rhamnose + NADPH + H+ (R02777, EC 1.1.1.133). Catalysed by dTDP-4-dehydrorhamnose reductase: rfbD (PST05_32170).

Lipoic acid biosynthesis, plants and bacteria, octanoyl-ACP => dihydrolipoyl-E2/H (module M00881, complete in this genome):
Step 1: Octanoyl-[acp] <=> [Lipoyl-carrier protein E2]-N6-octanoyl-L-lysine. Reaction R12427.
Step 2: [Lipoyl-carrier protein E2]-N6-octanoyl-L-lysine <=> Enzyme N6-(dihydrolipoyl)lysine. [Lipoyl-carrier protein E2]-N6-octanoyl-L-lysine + [Fe-S] cluster scaffold protein carrying a [4Fe-4S]2+ cluster + 2 S-Adenosyl-L-methionine + 2 Reduced [2Fe-2S] ferredoxin + 8 H+ <=> Enzyme N6-(dihydrolipoyl)lysine + [Fe-S] cluster scaffold protein + 2 Hydrogen sulfide + 4 Fe2+ + 2 L-Methionine + 2 5'-Deoxyadenosine + 2 Oxidized [2Fe-2S] ferredoxin (R12423, EC 2.8.1.8). Catalysed by lipoyl synthase: lipA (PST05_05935), lipA (PST05_15150), lipA (PST05_26910).
Step 3: From the substrate of step 1: Octanoyl-[acp] <=> [Glycine cleavage system H]-N6-octanoyl-L-lysine. Reaction R12428.
Step 4: [Glycine cleavage system H]-N6-octanoyl-L-lysine <=> Dihydrolipoylprotein. [Glycine cleavage system H]-N6-octanoyl-L-lysine + [Fe-S] cluster scaffold protein carrying a [4Fe-4S]2+ cluster + 2 S-Adenosyl-L-methionine + 2 Reduced [2Fe-2S] ferredoxin + 8 H+ <=> Dihydrolipoylprotein + [Fe-S] cluster scaffold protein + 2 Hydrogen sulfide + 4 Fe2+ + 2 L-Methionine + 2 5'-Deoxyadenosine + 2 Oxidized [2Fe-2S] ferredoxin (R12424, EC 2.8.1.8). Catalysed by lipoyl synthase: lipA.

Reductive pentose phosphate cycle (Calvin cycle) (module M00165, partly present):
Step 1: CO2 + D-Ribulose 1,5-bisphosphate <=> 3-Phospho-D-glycerate. Reaction R00024.
Step 2: 3-Phospho-D-glycerate <=> 3-Phospho-D-glyceroyl phosphate. Reaction R01512 (PST05_36340), as in step 7 of module M00001.
Step 3: 3-Phospho-D-glyceroyl phosphate <=> D-Glyceraldehyde 3-phosphate. Reaction R01061 (gap), as in step 6 of module M00001.
Step 4: D-Glyceraldehyde 3-phosphate <=> Glycerone phosphate. Reaction R01015 (tpiA), as in step 5 of module M00001.
Step 5: D-Glyceraldehyde 3-phosphate + Glycerone phosphate <=> D-Fructose 1,6-bisphosphate. Reaction R01068 (fbaA), as in step 4 of module M00001.
Step 6: D-Fructose 1,6-bisphosphate <=> D-Fructose 6-phosphate. D-Fructose 1,6-bisphosphate + H2O <=> D-Fructose 6-phosphate + Orthophosphate (R00762, EC 3.1.3.11). Catalysed by fructose-1,6-bisphosphatase II: glpX (PST05_29870).
Step 7: D-Fructose 6-phosphate + D-Glyceraldehyde 3-phosphate <=> D-Erythrose 4-phosphate + D-Xylulose 5-phosphate. Reaction R01067 (tkt), as in step 1 of module M00007.
Step 8: D-Erythrose 4-phosphate + Glycerone phosphate <=> Sedoheptulose 1,7-bisphosphate. Sedoheptulose 1,7-bisphosphate <=> Glycerone phosphate + D-Erythrose 4-phosphate (R01829, EC 4.1.2.13). Catalysed by fructose-bisphosphate aldolase, class II: fbaA.
Step 9: From the product of step 7: D-Erythrose 4-phosphate + D-Fructose 6-phosphate <=> Sedoheptulose 7-phosphate + D-Glyceraldehyde 3-phosphate. Reaction R08575 (tal), as in step 2 of module M00007.
Step 10: From the product of step 8: Sedoheptulose 1,7-bisphosphate <=> Sedoheptulose 7-phosphate. Reaction R01845.
Step 11: Sedoheptulose 7-phosphate + D-Glyceraldehyde 3-phosphate <=> D-Ribose 5-phosphate + D-Xylulose 5-phosphate. Reaction R01641 (tkt), as in step 3 of module M00007.
Step 12: D-Ribose 5-phosphate <=> D-Ribulose 5-phosphate. Reaction R01056 (PST05_07065), as in step 5 of module M00007.
Step 13: From the product of step 11: D-Xylulose 5-phosphate <=> D-Ribulose 5-phosphate. Reaction R01529.
Step 14: D-Ribulose 5-phosphate <=> D-Ribulose 1,5-bisphosphate. Reaction R01523.

Pentose phosphate pathway (Pentose phosphate cycle) (module M00004, partly present):
Step 1: beta-D-Glucose 6-phosphate <=> D-Glucono-1,5-lactone 6-phosphate. Reaction R02736 or R10907.
Step 2: D-Glucono-1,5-lactone 6-phosphate <=> 6-Phospho-D-gluconate. Reaction R02035 (pgl), as in step 2 of module M00008.
Step 3: 6-Phospho-D-gluconate <=> D-Ribulose 5-phosphate. 6-Phospho-D-gluconate + NADP+ <=> D-Ribulose 5-phosphate + CO2 + NADPH + H+ (R01528, EC 1.1.1.44). Catalysed by 6-phosphogluconate dehydrogenase: gnd (PST05_02735), gnd (PST05_18690), gndA (PST05_36675). Alternatively: 6-Phospho-D-gluconate + NAD+ <=> D-Ribulose 5-phosphate + CO2 + NADH + H+ (R10221, EC 1.1.1.343). Catalysed by 6-phosphogluconate dehydrogenase: gnd, gndA.
Step 4: D-Ribulose 5-phosphate <=> D-Xylulose 5-phosphate. Reaction R01529.
Step 5: From the product of step 3: D-Ribulose 5-phosphate <=> D-Ribose 5-phosphate. Reaction R01056 (PST05_07065), as in step 5 of module M00007.
Step 6: D-Ribose 5-phosphate + D-Xylulose 5-phosphate <=> Sedoheptulose 7-phosphate + D-Glyceraldehyde 3-phosphate. Reaction R01641 (tkt), as in step 3 of module M00007.
Step 7: Sedoheptulose 7-phosphate + D-Glyceraldehyde 3-phosphate <=> D-Erythrose 4-phosphate + D-Fructose 6-phosphate. Reaction R08575 (tal), as in step 2 of module M00007.
Step 8: D-Erythrose 4-phosphate + D-Xylulose 5-phosphate <=> D-Fructose 6-phosphate + D-Glyceraldehyde 3-phosphate. Reaction R01067 (tkt), as in step 1 of module M00007.
Step 9: D-Fructose 6-phosphate <=> alpha-D-Glucose 6-phosphate. Reaction R13199 (pgi), as in step 2 of module M00001.
Step 10: alpha-D-Glucose 6-phosphate <=> beta-D-Glucose 6-phosphate (R02739, EC 5.3.1.9). Catalysed by glucose-6-phosphate isomerase: pgi.

Deoxyribonucleotide biosynthesis, ADP/GDP/CDP/UDP => dATP/dGTP/dCTP/dUTP (module M00053, partly present):
Step 1: ADP <=> dADP. dADP + Thioredoxin disulfide + H2O <=> Thioredoxin + ADP (R02017, EC 1.17.4.1). Catalysed by ribonucleoside-diphosphate reductase alpha chain: nrdE.
Step 2: dADP <=> dATP. ATP + dADP <=> ADP + dATP (R01137, EC 2.7.4.6). Catalysed by nucleoside-diphosphate kinase: ndk.
Step 3: New starting compound: GDP <=> dGDP. dGDP + Thioredoxin disulfide + H2O <=> GDP + Thioredoxin (R02019, EC 1.17.4.1). Catalysed by ribonucleoside-diphosphate reductase alpha chain: nrdE.
Step 4: dGDP <=> dGTP. ATP + dGDP <=> ADP + dGTP (R01857, EC 2.7.4.6). Catalysed by nucleoside-diphosphate kinase: ndk.
Step 5: New starting compound: CDP <=> dCDP. dCDP + Thioredoxin disulfide + H2O <=> Thioredoxin + CDP (R02024, EC 1.17.4.1). Catalysed by ribonucleoside-diphosphate reductase alpha chain: nrdE.
Step 6: dCDP <=> dCTP. ATP + dCDP <=> ADP + dCTP (R02326, EC 2.7.4.6). Catalysed by nucleoside-diphosphate kinase: ndk.
Step 7: New starting compound: UDP <=> dUDP. Reaction R02018 (nrdE), as in step 1 of module M00938.
Step 8: dUDP <=> dUTP. Reaction R02331 (ndk), as in step 2 of module M00938.

Siroheme biosynthesis, glutamyl-tRNA => siroheme (module M00846, partly present):
Step 1: L-Glutamyl-tRNA(Glu) <=> (S)-4-Amino-5-oxopentanoate. Reaction R04109.
Step 2: (S)-4-Amino-5-oxopentanoate <=> 5-Aminolevulinate. Reaction R02272.
Step 3: 5-Aminolevulinate <=> Porphobilinogen. 2 5-Aminolevulinate <=> Porphobilinogen + 2 H2O (R00036, EC 4.2.1.24). Catalysed by porphobilinogen synthase: hemB (PST05_10430).
Step 4: Porphobilinogen <=> Hydroxymethylbilane. 4 Porphobilinogen + H2O <=> Hydroxymethylbilane + 4 Ammonia (R00084, EC 2.5.1.61). Catalysed by hydroxymethylbilane synthase: hemC (PST05_10440).
Step 5: Hydroxymethylbilane <=> Uroporphyrinogen III. Reaction R03165.
Step 6: Uroporphyrinogen III <=> Precorrin 2. 2 S-Adenosyl-L-methionine + Uroporphyrinogen III <=> 2 S-Adenosyl-L-homocysteine + Precorrin 2 (R03194, EC 2.1.1.107). Catalysed by uroporphyrin-III C-methyltransferase / precorrin-2 dehydrogenase / sirohydrochlorin ferrochelatase: cobA (PST05_33670).
Step 7: Precorrin 2 <=> Sirohydrochlorin. Precorrin 2 + NAD+ <=> Sirohydrochlorin + NADH + H+ (R03947, EC 1.3.1.76). Catalysed by uroporphyrin-III C-methyltransferase / precorrin-2 dehydrogenase / sirohydrochlorin ferrochelatase: cobA.
Step 8: Sirohydrochlorin <=> Siroheme. Siroheme + 2 H+ <=> Fe2+ + Sirohydrochlorin (R02864, EC 4.99.1.4). Catalysed by uroporphyrin-III C-methyltransferase / precorrin-2 dehydrogenase / sirohydrochlorin ferrochelatase: cobA.

Guanine ribonucleotide biosynthesis, IMP => GDP,GTP (module M00050, partly present):
Step 1: IMP <=> Xanthosine 5'-phosphate. Reaction R01130.
Step 2: Xanthosine 5'-phosphate <=> GMP. ATP + Xanthosine 5'-phosphate + Ammonia <=> AMP + Diphosphate + GMP (R01230, EC 6.3.5.2). Catalysed by GMP synthase (glutamine-hydrolysing): guaA (PST05_31565). Alternatively: ATP + Xanthosine 5'-phosphate + L-Glutamine + H2O <=> AMP + Diphosphate + GMP + L-Glutamate (R01231, EC 6.3.5.2). Catalysed by GMP synthase (glutamine-hydrolysing): guaA.
Step 3: GMP <=> GDP. Reaction R00332.
Step 4: GDP <=> GTP. ATP + GDP <=> ADP + GTP (R00330, EC 2.7.4.6). Catalysed by nucleoside-diphosphate kinase: ndk.

Pyrimidine ribonucleotide biosynthesis, UMP => UDP/UTP,CDP/CTP (module M00052, partly present):
Step 1: UMP <=> UDP. ATP + UMP <=> ADP + UDP (R00158, EC 2.7.4.22). Catalysed by uridylate kinase: pyrH (PST05_33480).
Step 2: UDP <=> UTP. ATP + UDP <=> ADP + UTP (R00156, EC 2.7.4.6). Catalysed by nucleoside-diphosphate kinase: ndk.
Step 3: UTP <=> CTP. Reaction R00571 or R00573.
Step 4: CTP <=> CDP. ATP + CDP <=> ADP + CTP (R00570, EC 2.7.4.6). Catalysed by nucleoside-diphosphate kinase: ndk.

Histidine degradation, histidine => N-formiminoglutamate => glutamate (module M00045, partly present):
Step 1: L-Histidine <=> Urocanate. Reaction R01168.
Step 2: Urocanate <=> 4-Imidazolone-5-propanoate. 4-Imidazolone-5-propanoate <=> Urocanate + H2O (R02914, EC 4.2.1.49). Catalysed by urocanate hydratase: hutU (PST05_23710).
Step 3: 4-Imidazolone-5-propanoate <=> N-Formimino-L-glutamate. 4-Imidazolone-5-propanoate + H2O <=> N-Formimino-L-glutamate (R02288, EC 3.5.2.7). Catalysed by imidazolonepropionase: hutI (PST05_23705).
Step 4: N-Formimino-L-glutamate <=> N-Formyl-L-glutamate. Reaction R02286.
Step 5: N-Formyl-L-glutamate <=> L-Glutamate. Reaction R00525.
Alternative to steps 4-5: N-Formimino-L-glutamate <=> L-Glutamate. N-Formimino-L-glutamate + H2O <=> L-Glutamate + Formamide (R02285, EC 3.5.3.8). Catalysed by formiminoglutamase: hutG (PST05_23700).

NAD biosynthesis, aspartate => quinolinate => NAD (module M00115, partly present):
Step 1: L-Aspartate <=> Iminoaspartate. Reaction R00481 or R07410 or R07407.
Step 2: Iminoaspartate <=> Quinolinate. Quinolinate + 2 H2O + Orthophosphate <=> Iminoaspartate + Glycerone phosphate (R04292, EC 2.5.1.72). Catalysed by quinolinate synthase: nadA (PST05_05345).
Step 3: Quinolinate <=> Nicotinate D-ribonucleotide. Reaction R03348.
Step 4: Nicotinate D-ribonucleotide <=> Deamino-NAD+. ATP + Nicotinate D-ribonucleotide <=> Diphosphate + Deamino-NAD+ (R03005, EC 2.7.7.18). Catalysed by nicotinate-nucleotide adenylyltransferase: nadD (PST05_06655).
Step 5: Deamino-NAD+ <=> NAD+. ATP + Deamino-NAD+ + Ammonia <=> AMP + Diphosphate + NAD+ (R00189, EC 6.3.1.5). Catalysed by NAD+ synthase: nadE (PST05_32815).

Pantothenate biosynthesis, valine/L-aspartate => pantothenate (module M00119, partly present):
Step 1: L-Valine <=> 3-Methyl-2-oxobutanoic acid. Reaction R01214.
Step 2: 3-Methyl-2-oxobutanoic acid <=> 2-Dehydropantoate. 5,10-Methylenetetrahydrofolate + 3-Methyl-2-oxobutanoic acid + H2O <=> Tetrahydrofolate + 2-Dehydropantoate (R01226, EC 2.1.2.11). Catalysed by 3-methyl-2-oxobutanoate hydroxymethyltransferase: panB (PST05_06010).
Step 3: 2-Dehydropantoate <=> (R)-Pantoate. Reaction R02472.
Step 4: New starting compound: L-Aspartate <=> beta-Alanine. L-Aspartate <=> beta-Alanine + CO2 (R00489, EC 4.1.1.11). Catalysed by aspartate 1-decarboxylase: panD (PST05_22520).
Step 5: (R)-Pantoate + beta-Alanine <=> Pantothenate. ATP + (R)-Pantoate + beta-Alanine <=> AMP + Diphosphate + Pantothenate (R02473, EC 6.3.2.1). Catalysed by pantoate--beta-alanine ligase: panC (PST05_22515).

Glycine cleavage system (module M00621, partly present):
Step 1: Glycine + Lipoylprotein <=> [Protein]-S8-aminomethyldihydrolipoyllysine + CO2. Reaction R03425.
Step 2: [Protein]-S8-aminomethyldihydrolipoyllysine + Tetrahydrofolate <=> Dihydrolipoylprotein + 5,10-Methylenetetrahydrofolate + Ammonia (R04125, EC 2.1.2.10). Catalysed by glycine cleavage system T protein (aminomethyltransferase): gcvT (PST05_05905), gcvT (PST05_15160).
Step 3: Dihydrolipoylprotein <=> Lipoylprotein. Dihydrolipoylprotein + NAD+ <=> Lipoylprotein + NADH + H+ (R03815, EC 1.8.1.4). Catalysed by dihydrolipoyl dehydrogenase: lpdA (PST05_10895), lpdA (PST05_15145), lpdA (PST05_16995), lpdA (PST05_17285), lpdA (PST05_26915).
Step 4: From the substrate of step 2: Glycine + Tetrahydrofolate <=> Ammonia + 5,10-Methylenetetrahydrofolate. Glycine + Tetrahydrofolate + NAD+ <=> 5,10-Methylenetetrahydrofolate + Ammonia + CO2 + NADH + H+ (R01221, EC 1.4.1.27). Catalysed by dihydrolipoyl dehydrogenase: lpdA; glycine cleavage system T protein (aminomethyltransferase): gcvT.

Trehalose biosynthesis, D-glucose-1P => trehalose (module M00565, partly present):
Step 1: D-Glucose 1-phosphate <=> ADP-glucose. ATP + D-Glucose 1-phosphate <=> Diphosphate + ADP-glucose (R00948, EC 2.7.7.27). Catalysed by glucose-1-phosphate adenylyltransferase: glgC (PST05_30430).
Step 2: ADP-glucose <=> Amylose. Reaction R02421.
Step 3: Amylose <=> Starch. Reaction R02110.
Step 4: Starch <=> Maltodextrin. Reaction R11261.
Step 5: Maltodextrin <=> 1-alpha-D-[(1->4)-alpha-D-Glucosyl](n-1)-alpha-D-glucopyranoside (R01824, EC 5.4.99.15). Catalysed by (1->4)-alpha-D-glucan 1-alpha-D-glucosylmutase: treY (PST05_05450).
Step 6: 1-alpha-D-[(1->4)-alpha-D-Glucosyl](n-1)-alpha-D-glucopyranoside <=> alpha,alpha-Trehalose. 1-alpha-D-[(1->4)-alpha-D-Glucosyl](n-1)-alpha-D-glucopyranoside + H2O <=> alpha,alpha-Trehalose + Maltodextrin (R11256, EC 3.2.1.141). Catalysed by maltooligosyltrehalose trehalohydrolase: treZ (PST05_05475).

Catechol ortho-cleavage, catechol => 3-oxoadipate (module M00568, partly present):
Step 1: Catechol <=> cis,cis-Muconate. Catechol + Oxygen <=> cis,cis-Muconate (R00817, EC 1.13.11.1). Catalysed by catechol 1,2-dioxygenase: catA (PST05_12050), catA (PST05_12760).
Step 2: cis,cis-Muconate <=> (S)-5-Oxo-2,5-dihydrofuran-2-acetate. Reaction R06989.
Step 3: (S)-5-Oxo-2,5-dihydrofuran-2-acetate <=> 2-Oxo-2,3-dihydrofuran-5-acetate (R06990, EC 5.3.3.4). Catalysed by muconolactone D-isomerase: catC (PST05_12040).
Step 4: 2-Oxo-2,3-dihydrofuran-5-acetate <=> 3-Oxoadipate. 2-Oxo-2,3-dihydrofuran-5-acetate + H2O <=> 3-Oxoadipate (R02991, EC 3.1.1.24). Catalysed by 3-oxoadipate enol-lactonase / 4-carboxymuconolactone decarboxylase: pcaD (PST05_06865).

Fatty acid biosynthesis, initiation (module M00082, partly present):
Step 1: Acetyl-CoA <=> Malonyl-CoA. Reaction R00742.
Step 2: Malonyl-CoA <=> Malonyl-[acyl-carrier protein]. Malonyl-CoA + Acyl-carrier protein <=> CoA + Malonyl-[acyl-carrier protein] (R01626, EC 2.3.1.-). Catalysed by fatty acid synthase, bacteria type: PST05_07305.
Step 3: From the substrate of step 1: Acetyl-CoA <=> Acetyl-[acyl-carrier protein]. Acetyl-CoA + Acyl-carrier protein <=> CoA + Acetyl-[acyl-carrier protein] (R01624, EC 2.3.1.-). Catalysed by fatty acid synthase, bacteria type: PST05_07305.
Step 4: Acetyl-[acyl-carrier protein] + Malonyl-[acyl-carrier protein] <=> Acetoacetyl-[acp]. Reaction R04355 (PST05_07305), as in step 1 of module M00083.

Proline metabolism (module M00972, partly present):
Step 1: L-Ornithine <=> L-Glutamate 5-semialdehyde. L-Ornithine + 2-Oxoglutarate <=> L-Glutamate 5-semialdehyde + L-Glutamate (R00667, EC 2.6.1.13). Catalysed by ornithine--oxo-acid transaminase: rocD (PST05_31405).
Step 2: L-Glutamate 5-semialdehyde <=> (S)-1-Pyrroline-5-carboxylate. L-Glutamate 5-semialdehyde <=> (S)-1-Pyrroline-5-carboxylate + H2O (R03314). Non-enzymatic.
Step 3: (S)-1-Pyrroline-5-carboxylate <=> L-Proline. L-Proline + NAD+ <=> (S)-1-Pyrroline-5-carboxylate + NADH + H+ (R01248, EC 1.5.1.2). Catalysed by pyrroline-5-carboxylate reductase: proC (PST05_10485). Alternatively: L-Proline + NADP+ <=> (S)-1-Pyrroline-5-carboxylate + NADPH + H+ (R01251, EC 1.5.1.2). Catalysed by pyrroline-5-carboxylate reductase: proC.
Step 4: L-Proline <=> (S)-1-Pyrroline-5-carboxylate. Reaction R01253.

Ergothioneine biosynthesis, bacteria, histidine => ergothioneine (module M01062, partly present):
Step 1: L-Glutamate + L-Cysteine <=> gamma-L-Glutamyl-L-cysteine. ATP + L-Glutamate + L-Cysteine <=> ADP + Orthophosphate + gamma-L-Glutamyl-L-cysteine (R00894, EC 6.3.2.2). Catalysed by glutamate---cysteine ligase: egtA (PST05_29040).
Step 2: New starting compound: L-Histidine <=> Hercynine. Reaction R01169.
Step 3: gamma-L-Glutamyl-L-cysteine + Hercynine <=> gamma-L-Glutamyl-S-(hercyn-2-yl)-L-cysteine S-oxide. Hercynine + gamma-L-Glutamyl-L-cysteine + Oxygen <=> gamma-L-Glutamyl-S-(hercyn-2-yl)-L-cysteine S-oxide + H2O (R11013, EC 1.14.99.50). Catalysed by gamma-glutamyl hercynylcysteine S-oxide synthase: egtB (PST05_29045).
Step 4: gamma-L-Glutamyl-S-(hercyn-2-yl)-L-cysteine S-oxide <=> S-(Hercyn-2-yl)-L-cysteine S-oxide. gamma-L-Glutamyl-S-(hercyn-2-yl)-L-cysteine S-oxide + H2O <=> S-(Hercyn-2-yl)-L-cysteine S-oxide + L-Glutamate (R11021, EC 3.5.1.118). Catalysed by gamma-glutamyl hercynylcysteine S-oxide hydrolase: egtC (PST05_29050).
Step 5: S-(Hercyn-2-yl)-L-cysteine S-oxide <=> Ergothioneine. Reaction R11023.

Serine biosynthesis, glycerate-3P => serine (module M00020, partly present):
Step 1: 3-Phospho-D-glycerate <=> 3-Phosphonooxypyruvate. Reaction R01513.
Step 2: 3-Phosphonooxypyruvate <=> O-Phospho-L-serine. O-Phospho-L-serine + 2-Oxoglutarate <=> 3-Phosphonooxypyruvate + L-Glutamate (R04173, EC 2.6.1.52). Catalysed by phosphoserine aminotransferase: serC (PST05_25480).
Step 3: O-Phospho-L-serine <=> L-Serine. O-Phospho-L-serine + H2O <=> L-Serine + Orthophosphate (R00582, EC 3.1.3.3). Catalysed by phosphoserine phosphatase: serB (PST05_32895).

Methionine degradation (module M00035, partly present):
Step 1: L-Methionine <=> S-Adenosyl-L-methionine. Orthophosphate + Diphosphate + S-Adenosyl-L-methionine <=> ATP + L-Methionine + H2O (R00177, EC 2.5.1.6). Catalysed by S-adenosylmethionine synthetase: metK (PST05_36240).
Step 2: S-Adenosyl-L-methionine <=> S-Adenosyl-L-homocysteine. Reaction R04858.
Step 3: S-Adenosyl-L-homocysteine <=> L-Homocysteine. S-Adenosyl-L-homocysteine + H2O <=> Adenosine + L-Homocysteine (R00192, EC 3.13.2.1). Catalysed by adenosylhomocysteinase: ahcY (PST05_32260).
Step 4: L-Serine + L-Homocysteine <=> L-Cystathionine. Reaction R01290.

Glycogen degradation, glycogen => glucose-6P (module M00855, partly present):
Step 1: Starch <=> D-Glucose 1-phosphate. Starch + Orthophosphate <=> Amylose + D-Glucose 1-phosphate (R02111, EC 2.4.1.1). Catalysed by glycogen phosphorylase: glgP (PST05_07410); 4-alpha-glucanotransferase: malQ (PST05_24665).
Step 2: D-Glucose 1-phosphate <=> D-Glucose 6-phosphate (R08639, EC 5.4.2.2). Catalysed by phosphoglucomutase: pgm (PST05_32720).

Further reactions:
(R)-Methylmalonyl-CoA <=> Succinyl-CoA (R00833, EC 5.4.99.2). Catalysed by methylmalonyl-CoA mutase: mutA (PST05_36610), scpA (PST05_36615).
Long-chain (3R)-3-hydroxyacyl-[acyl-carrier protein] => Long-chain trans-2-enoyl-[acyl-carrier protein]. Long-chain (3R)-3-hydroxyacyl-[acyl-carrier protein] <=> Long-chain trans-2-enoyl-[acyl-carrier protein] + H2O (R13260, EC 4.2.1.-). Catalysed by meromycolic acid (3R)-3-hydroxyacyl-[acyl-carrier protein] dehydratase HadB: hadB (PST05_10090).
Long-chain trans-2-enoyl-[acyl-carrier protein] => Long-chain acyl-[acyl-carrier protein]. Long-chain acyl-[acyl-carrier protein] + NAD+ <=> Long-chain trans-2-enoyl-[acyl-carrier protein] + NADH + H+ (R13261, EC 1.3.1.118). Catalysed by meromycolic acid enoyl-[acyl-carrier protein] reductase: inhA (PST05_36520).
Very-long-chain 3-oxoacyl-[acyl-carrier protein] => Very-long-chain (3R)-3-hydroxyacyl-[acyl-carrier protein]. Very-long-chain (3R)-3-hydroxyacyl-[acyl-carrier protein] + NADP+ <=> Very-long-chain 3-oxoacyl-[acyl-carrier protein] + NADPH + H+ (R13263, EC 1.1.1.-). Catalysed by meromycolic acid 3-oxoacyl-[acyl-carrier protein] reductase: fabG1 (PST05_36515).
Very-long-chain (3R)-3-hydroxyacyl-[acyl-carrier protein] => Very-long-chain trans-2-enoyl-[acyl-carrier protein]. Very-long-chain (3R)-3-hydroxyacyl-[acyl-carrier protein] <=> Very-long-chain trans-2-enoyl-[acyl-carrier protein] + H2O (R13264, EC 4.2.1.-). Catalysed by meromycolic acid (3R)-3-hydroxyacyl-[acyl-carrier protein] dehydratase HadB: hadB.
Very-long-chain trans-2-enoyl-[acyl-carrier protein] => Very-long-chain acyl-[acyl-carrier protein]. Very-long-chain acyl-[acyl-carrier protein] + NAD+ <=> Very-long-chain trans-2-enoyl-[acyl-carrier protein] + NADH + H+ (R13265, EC 1.3.1.118). Catalysed by meromycolic acid enoyl-[acyl-carrier protein] reductase: inhA.
Ultra-long-chain mono-unsaturated 3-oxo-fatty acyl-[acyl-carrier protein] <=> Ultra-long-chain mono-unsaturated (3R)-3-hydroxyacyl-[acyl-carrier protein]. Ultra-long-chain mono-unsaturated (3R)-3-hydroxyacyl-[acyl-carrier protein] + NADP+ <=> Ultra-long-chain mono-unsaturated 3-oxo-fatty acyl-[acyl-carrier protein] + NADPH + H+ (R13267, EC 1.1.1.-). Catalysed by meromycolic acid 3-oxoacyl-[acyl-carrier protein] reductase: fabG1.
Ultra-long-chain mono-unsaturated (3R)-3-hydroxyacyl-[acyl-carrier protein] <=> Ultra-long-chain mono-unsaturated trans-2-enoyl-[acyl-carrier protein]. Ultra-long-chain mono-unsaturated (3R)-3-hydroxyacyl-[acyl-carrier protein] <=> Ultra-long-chain mono-unsaturated trans-2-enoyl-[acyl-carrier protein] + H2O (R13268, EC 4.2.1.-). Catalysed by meromycolic acid (3R)-3-hydroxyacyl-[acyl-carrier protein] dehydratase HadB: hadB.
Ultra-long-chain mono-unsaturated trans-2-enoyl-[acyl-carrier protein] <=> Ultra-long-chain mono-unsaturated acyl-[acyl-carrier protein]. Ultra-long-chain mono-unsaturated acyl-[acyl-carrier protein] + NAD+ <=> Ultra-long-chain mono-unsaturated trans-2-enoyl-[acyl-carrier protein] + NADH + H+ (R13269, EC 1.3.1.118). Catalysed by meromycolic acid enoyl-[acyl-carrier protein] reductase: inhA.
Ultra-long-chain di-unsaturated 3-oxo-fatty acyl-[acyl-carrier protein] <=> Ultra-long-chain di-unsaturated (3R)-3-hydroxyacyl-[acyl-carrier protein]. Ultra-long-chain di-unsaturated (3R)-3-hydroxyacyl-[acyl-carrier protein] + NADP+ <=> Ultra-long-chain di-unsaturated 3-oxo-fatty acyl-[acyl-carrier protein] + NADPH + H+ (R13271, EC 1.1.1.-). Catalysed by meromycolic acid 3-oxoacyl-[acyl-carrier protein] reductase: fabG1.
Ultra-long-chain di-unsaturated (3R)-3-hydroxyacyl-[acyl-carrier protein] <=> Ultra-long-chain di-unsaturated trans-2-enoyl-[acyl-carrier protein]. Ultra-long-chain di-unsaturated (3R)-3-hydroxyacyl-[acyl-carrier protein] <=> Ultra-long-chain di-unsaturated trans-2-enoyl-[acyl-carrier protein] + H2O (R13272, EC 4.2.1.-). Catalysed by meromycolic acid (3R)-3-hydroxyacyl-[acyl-carrier protein] dehydratase HadB: hadB.
Ultra-long-chain di-unsaturated trans-2-enoyl-[acyl-carrier protein] <=> Ultra-long-chain di-unsaturated acyl-[acyl-carrier protein]. Ultra-long-chain di-unsaturated acyl-[acyl-carrier protein] + NAD+ <=> Ultra-long-chain di-unsaturated trans-2-enoyl-[acyl-carrier protein] + NADH + H+ (R13273, EC 1.3.1.118). Catalysed by meromycolic acid enoyl-[acyl-carrier protein] reductase: inhA.
